Pentose phosphate pathway in [Acidaminococcus] sp. CAG:917 (metagenomic species pangenome msp_1286)
Subsystem of Gut microbiome atlas model msp_1286, a genome-scale metabolic model of [Acidaminococcus] sp. CAG:917 (metagenomic species pangenome msp_1286). It holds 11 reactions.
The model file names no subsystems; reactions are grouped by the subsystem or pathway that their identifiers have in BiGG, VMH, KEGG or MetaCyc, so a group may be only a fragment of its pathway.

1. ATP:D-ribose 5-phosphotransferase, EC 2.7.1.15
   ATP + D-Ribose → ADP + ribose-5-phosphate  (cytosol)

2. ATP:D-ribose-5-phosphate pyrophosphotransferase, EC 2.7.6.1
   ATP + ribose-5-phosphate → AMP + PRPP  (cytosol)

3. D-Ribose-5-phosphate ketol-isomerase, EC 5.3.1.6
   ribose-5-phosphate ⇌ D-Ribulose5-phosphate  (cytosol)

4. D-Ribulose-5-phosphate 3-epimerase, EC 5.1.3.1
   D-Ribulose5-phosphate ⇌ D-Xylulose5-phosphate  (cytosol)

5. D-Ribose 1,5-phosphomutase, EC 5.4.2.2, 5.4.2.7
   Ribose 1-phosphate ⇌ ribose-5-phosphate  (cytosol)

6. beta-D-Glucose:NAD+ 1-oxoreductase, EC 1.1.1.47
   NAD + beta-D-Glucose ⇌ NADH + H+ + Gluconolactone  (cytosol)

7. beta-D-Glucose:NADP+ 1-oxoreductase, EC 1.1.1.47
   NADP + beta-D-Glucose ⇌ NADPH + H+ + Gluconolactone  (cytosol)

8. 2-Deoxy-D-ribose 1-phosphate 1,5-phosphomutase, EC 5.4.2.7
   deoxyribose-1-phosphate ⇌ deoxyribose-5-phosphate  (cytosol)

9. 2-Deoxy-D-ribose-5-phosphate acetaldehyde-lyase, EC 4.1.2.4
   deoxyribose-5-phosphate ⇌ Acetaldehyde + Glyceraldehyde3-phosphate  (cytosol)

10. Sedoheptulose-7-phosphate:D-glyceraldehyde-3-phosphate, EC 2.2.1.1
   Glyceraldehyde3-phosphate + Sedoheptulose7-phosphate → ribose-5-phosphate + D-Xylulose5-phosphate  (cytosol)

11. glyceraldehyde ferredoxin oxidoreductase, EC 1.2.7.5
   H2O + D-Glyceraldehyde + Oxidizedferredoxin ⇌ H+ + Glycerate + Reducedferredoxin  (cytosol)